Pathway: Amino sugar and nucleotide sugar metabolism - Acinetobacter sp. NCu2D-2
KEGG pathway aciu00520
Organism: Acinetobacter sp. NCu2D-2 (Prokaryotes > Bacteria > other Gammaproteobacteria > Acinetobacter)
Projected from a reference pathway through KEGG orthologs, so not all of it need apply to this organism.
Class: Metabolism > Glycan biosynthesis and metabolism

UDP-MurNAc biosynthesis, Fru-6P => UDP-MurNAc (module M00995, complete in this genome):
Step 1: D-Fructose 6-phosphate => D-Glucosamine 6-phosphate. L-Glutamine + D-Fructose 6-phosphate <=> L-Glutamate + D-Glucosamine 6-phosphate (R00768, EC 2.6.1.16). Catalysed by glutamine---fructose-6-phosphate transaminase (isomerizing): A3K93_12155.
Step 2: D-Glucosamine 6-phosphate <=> alpha-D-Glucosamine 1-phosphate. alpha-D-Glucosamine 1-phosphate <=> D-Glucosamine 6-phosphate (R02060, EC 5.4.2.10). Catalysed by phosphoglucosamine mutase: A3K93_00210.
Step 3: alpha-D-Glucosamine 1-phosphate => N-Acetyl-alpha-D-glucosamine 1-phosphate. Acetyl-CoA + alpha-D-Glucosamine 1-phosphate <=> CoA + N-Acetyl-alpha-D-glucosamine 1-phosphate (R05332, EC 2.3.1.157). Catalysed by bifunctional UDP-N-acetylglucosamine pyrophosphorylase / glucosamine-1-phosphate N-acetyltransferase: A3K93_12150.
Step 4: N-Acetyl-alpha-D-glucosamine 1-phosphate => UDP-N-acetyl-alpha-D-glucosamine. UTP + N-Acetyl-alpha-D-glucosamine 1-phosphate <=> Diphosphate + UDP-N-acetyl-alpha-D-glucosamine (R00416, EC 2.7.7.23). Catalysed by bifunctional UDP-N-acetylglucosamine pyrophosphorylase / glucosamine-1-phosphate N-acetyltransferase: A3K93_12150.
Step 5: UDP-N-acetyl-alpha-D-glucosamine => UDP-N-acetyl-3-(1-carboxyvinyl)-D-glucosamine. Phosphoenolpyruvate + UDP-N-acetyl-alpha-D-glucosamine <=> UDP-N-acetyl-3-(1-carboxyvinyl)-D-glucosamine + Orthophosphate (R00660, EC 2.5.1.7). Catalysed by UDP-N-acetylglucosamine 1-carboxyvinyltransferase: A3K93_02260.
Step 6: UDP-N-acetyl-3-(1-carboxyvinyl)-D-glucosamine => UDP-N-acetylmuramate. UDP-N-acetylmuramate + NAD+ <=> UDP-N-acetyl-3-(1-carboxyvinyl)-D-glucosamine + NADH + H+ (R03191, EC 1.3.1.98). Catalysed by UDP-N-acetylmuramate dehydrogenase: A3K93_06855. Alternatively: UDP-N-acetylmuramate + NADP+ <=> UDP-N-acetyl-3-(1-carboxyvinyl)-D-glucosamine + NADPH + H+ (R03192, EC 1.3.1.98). Catalysed by UDP-N-acetylmuramate dehydrogenase: A3K93_06855.

UDP-MurNAc biosynthesis, anhMurNAc => UDP-MurNAc (module M00996, complete in this genome):
Step 1: 1,6-Anhydro-N-acetyl-beta-muramate => N-Acetylmuramic acid 6-phosphate. ATP + 1,6-Anhydro-N-acetyl-beta-muramate + H2O <=> ADP + N-Acetylmuramic acid 6-phosphate (R12755, EC 2.7.1.170). Catalysed by anhydro-N-acetylmuramic acid kinase: A3K93_12800.
Step 2: N-Acetylmuramic acid 6-phosphate => N-Acetylmuramate. N-Acetylmuramic acid 6-phosphate + H2O <=> N-Acetylmuramate + Orthophosphate (R11785, EC 3.1.3.105). Catalysed by N-acetyl-D-muramate 6-phosphate phosphatase: A3K93_12945.
Step 3: N-Acetylmuramate => N-Acetylmuramic acid alpha-1-phosphate. N-Acetylmuramate + ATP <=> N-Acetylmuramic acid alpha-1-phosphate + ADP (R11024, EC 2.7.1.221). Catalysed by N-acetylmuramate 1-kinase: A3K93_07145.
Step 4: N-Acetylmuramic acid alpha-1-phosphate => UDP-N-acetylmuramate. N-Acetylmuramic acid alpha-1-phosphate + UTP <=> UDP-N-acetylmuramate + Diphosphate (R11025, EC 2.7.7.99). Catalysed by N-acetyl-alpha-D-muramate 1-phosphate uridylyltransferase: A3K93_07140.

UDP-Glc biosynthesis, Glc => UDP-Glc (module M00549, partly present):
Step 1: alpha-D-Glucose => alpha-D-Glucose 6-phosphate. Reaction R01786 or R02189. No gene is listed for this step.
Step 2: alpha-D-Glucose 6-phosphate <=> D-Glucose 1-phosphate. D-Glucose 1-phosphate <=> alpha-D-Glucose 6-phosphate (R00959, EC 5.4.2.2). Catalysed by phosphomannomutase / phosphoglucomutase: A3K93_02690.
Step 3: D-Glucose 1-phosphate <=> UDP-glucose. UTP + D-Glucose 1-phosphate <=> Diphosphate + UDP-glucose (R00289, EC 2.7.7.9). Catalysed by UTP--glucose-1-phosphate uridylyltransferase: A3K93_12205.

Further reactions:
  UDP-glucose => UDP-glucuronate. UDP-glucose + H2O + 2 NAD+ <=> UDP-glucuronate + 2 NADH + 2 H+ (R00286, EC 1.1.1.22). Catalysed by UDPglucose 6-dehydrogenase: A3K93_12200, A3K93_12275.
  D-Mannose 6-phosphate <=> D-Mannose 1-phosphate (R01818, EC 5.4.2.8). Catalysed by phosphomannomutase: A3K93_12185; phosphomannomutase / phosphoglucomutase: A3K93_02690.
  UDP-glucose <=> UDP-alpha-D-galactose (R00291, EC 5.1.3.2). Catalysed by UDP-glucose 4-epimerase: A3K93_05845, A3K93_12190.
  UDP-N-acetyl-alpha-D-glucosamine <=> UDP-N-acetyl-D-galactosamine (R00418, EC 5.1.3.7). Catalysed by UDP-N-acetylglucosamine/UDP-N-acetyl-alpha-D-glucosaminouronate 4-epimerase: A3K93_12360.
  N-Acetyl-D-glucosamine => N-Acetyl-alpha-D-glucosamine 1-phosphate. N-Acetyl-D-glucosamine + ATP <=> N-Acetyl-alpha-D-glucosamine 1-phosphate + ADP (R08968, EC 2.7.1.162, 2.7.1.-). Catalysed by N-acetylmuramate 1-kinase: A3K93_07145.
  Chitobiose => N-Acetyl-D-glucosamine. Chitobiose + H2O <=> 2 N-Acetyl-D-glucosamine (R00022, EC 3.2.1.52). Catalysed by beta-N-acetylhexosaminidase: A3K93_01685.
  alpha-D-Glucose 6-phosphate <=> beta-D-Fructose 6-phosphate (R02740, EC 5.3.1.9). Catalysed by glucose-6-phosphate isomerase: A3K93_12195.
  alpha-D-Glucose 6-phosphate <=> D-Fructose 6-phosphate (R13199, EC 5.3.1.9). Catalysed by glucose-6-phosphate isomerase: A3K93_12195.

Other genes on the map:
  A3K93_12365: Vi polysaccharide biosynthesis protein VipA/TviB [K02474; EC 1.1.1.136, 1.1.1.-]

Modules complete in this genome:
  UDP-GlcNAc biosynthesis, prokaryotes, Fru-6P => UDP-GlcNAc (M00909)
  UDP-MurNAc biosynthesis, Fru-6P => UDP-MurNAc (M00995)
  UDP-MurNAc biosynthesis, anhMurNAc => UDP-MurNAc (M00996)
